One subsystem of Skeletal Muscle ['T1(81439)'] (ACabbia/tissueModels-distance), a genome-scale metabolic model of an organism or community that the file does not name: 23 reactions and 45 genes.
The model file names no subsystems; reactions are grouped by the subsystem or pathway that their identifiers have in BiGG, VMH, KEGG or MetaCyc, so a group may be only a fragment of its pathway.

- ATP(4-) + coenzyme A(4-) + propionate => ADP(3-) + phosphate + propionyl-CoA(4-) in the cytoplasm. acetate-CoA ligase (ADP-forming) (EC 6.2.1.13), encoded by HGNC:15814.
- N-acetyl-D-glucosamine 6-phosphate(2-) + H2O => acetate + D-glucosamine 6-phosphate in the cytoplasm. N-acetylglucosamine-6-phosphate deacetylase (EC 3.5.1.25), encoded by HGNC:24262.
- D-glucosamine 6-phosphate + H2O => D-fructose 6-phosphate(2-) + ammonium in the cytoplasm. glucosamine-6-phosphate deaminase (EC 3.5.99.6), encoded by HGNC:21526 or HGNC:4417.
- D-mannose 6-phosphate <=> D-fructose 6-phosphate(2-) in the cytoplasm. mannose-6-phosphate isomerase (EC 5.3.1.8), encoded by HGNC:7216.
- methanol + NAD(1-) <=> formaldehyde + H+ + NADH(2-) in the cytoplasm. alcohol dehydrogenase (methanol) (EC 1.1.1.244), encoded by HGNC:16354 or (HGNC:249 and HGNC:250) or (HGNC:249 and HGNC:251) or HGNC:249 or (HGNC:250 and HGNC:251) or HGNC:250 or HGNC:251 or HGNC:252 or HGNC:253 or HGNC:255 or HGNC:256 or HGNC:28697.
- aldehydo-N-acetyl-D-mannosamine + ATP(4-) => N-acetyl-D-mannosamine 6-phosphate(2-) + ADP(3-) + H+ in the cytoplasm. N-acetyl-D-mannosamine kinase (EC 2.7.1.60), encoded by HGNC:17174 or HGNC:23657.
- ATP(4-) + 2-deoxy-D-ribose => 2-deoxy-D-ribose 5-phosphate(2-) + ADP(3-) + H+ in the cytoplasm. Deoxyribokinase (EC 2.7.1.15), encoded by HGNC:30325.
- 2-deoxy-D-ribose 5-phosphate(2-) => acetaldehyde + glyceraldehyde 3-phosphate(2-) in the cytoplasm. deoxyribose-phosphate aldolase (EC 4.1.2.4), encoded by HGNC:24269.
- acetaldehyde + H2O + NAD(1-) => acetate + 2 H+ + NADH(2-) in the cytoplasm. aldehyde dehydrogenase (acetaldehyde, NAD) (EC 1.2.1.3, 1.2.1.5), encoded by HGNC:15472 or HGNC:402 or HGNC:403 or HGNC:405 or HGNC:407 or HGNC:409 or HGNC:410 or HGNC:411 or HGNC:412 or HGNC:877.
- acetaldehyde + H2O + NADP(3-) => acetate + 2 H+ + NADPH(4-) in the cytoplasm. aldehyde dehydrogenase (acetaldehyde, NADP) (EC 1.2.1.-, 1.2.1.4, 1.2.1.5), encoded by HGNC:15472 or HGNC:403 or HGNC:405 or HGNC:407 or HGNC:410 or HGNC:411 or HGNC:412.
- H+ + 3-hydroxypyruvate + NADPH(4-) => D-glycerate + NADP(3-) in the cytoplasm. Hydroxypyruvate reductase (NADPH) (EC 1.1.1, 1.1.1.79, 1.1.1.81), encoded by HGNC:4570.
- H+ + (R)-lactaldehyde + NADPH(4-) => (R)-propane-1,2-diol + NADP(3-) in the cytoplasm. Propane-1,2-diol:NADP+ 1-oxidoreductase (EC 1.1.1), encoded by HGNC:380 or HGNC:381 or HGNC:389.
- ATP(4-) + glycerol => ADP(3-) + sn-glycerol 3-phosphate(2-) + H+ in the cytoplasm. glycerol kinase (EC 2.7.1.30), encoded by HGNC:4289 or HGNC:4291.
- ATP(4-) + D-mannose => ADP(3-) + H+ + D-mannose 6-phosphate in the cytoplasm. hexokinase (D-mannose:ATP) (EC 2.7.1.1, 2.7.1.7), encoded by HGNC:23302 or HGNC:4195 or HGNC:4922 or HGNC:4923 or HGNC:4925.
- D-mannose 1-phosphate <=> D-mannose 6-phosphate in the cytoplasm. phosphomannomutase (EC 5.4.2.8), encoded by HGNC:8906 or HGNC:9114 or HGNC:9115.
- ATP(4-) + D-fructose => ADP(3-) + D-fructose 6-phosphate(2-) + H+ in the cytoplasm. hexokinase (D-fructose:ATP) (EC 2.7.1.1, 2.7.1.4), encoded by HGNC:23302 or HGNC:4195 or HGNC:4922 or HGNC:4923 or HGNC:4925.
- H2O + (S)-lactaldehyde + NAD(1-) => 2 H+ + (S)-lactate + NADH(2-) in the cytoplasm. lactaldehyde dehydrogenase (EC 1.2.1.22), encoded by HGNC:15472 or HGNC:402 or HGNC:403 or HGNC:405 or HGNC:409 or HGNC:410 or HGNC:411 or HGNC:412 or HGNC:877.
- ATP(4-) + coenzyme A(4-) + phenylacetate => AMP(2-) + phenylacetyl-CoA(4-) + diphosphate(3-) in the cytoplasm. phenylacetate-CoA ligase (EC 6.2.1.30), no gene assigned.
- alpha-D-ribose 1-phosphate(2-) <=> alpha-D-ribofuranose 5-phosphate in the cytoplasm. phosphopentomutase (EC 5.4.2, 5.4.2.2, 5.4.2.7), encoded by HGNC:8905 or HGNC:8906.
- ATP(4-) + D-ribose => ADP(3-) + H+ + alpha-D-ribofuranose 5-phosphate in the cytoplasm. ribokinase (EC 2.7.1.15), encoded by HGNC:30325.
- UDP-D-glucose(2-) <=> UDP-D-galactose(2-) in the cytoplasm. UDPglucose 4-epimerase (EC 5.1.3.2), encoded by HGNC:4116.
- alpha-D-galactose 1-phosphate(2-) + UDP-D-glucose(2-) <=> alpha-D-glucose 1-phosphate(2-) + UDP-D-galactose(2-) in the cytoplasm. UDPglucose--hexose-1-phosphate uridylyltransferase (EC 2.7.7.12), encoded by HGNC:4135.
- alpha-D-glucose 1-phosphate(2-) <=> D-glucopyranose 6-phosphate(2-) in the cytoplasm. phosphoglucomutase (EC 5.4.2.2, 5.4.2.5, 5.4.2.8), encoded by HGNC:8905 or HGNC:8906.

Genes: HGNC:15814, HGNC:24262, HGNC:16354, HGNC:249, HGNC:250, HGNC:251, HGNC:252, HGNC:253, HGNC:255, HGNC:256, HGNC:28697, HGNC:15472, HGNC:402, HGNC:403, HGNC:405, HGNC:407, HGNC:409, HGNC:410, HGNC:411, HGNC:412, HGNC:877, HGNC:17174, HGNC:23657, HGNC:30325, HGNC:24269, HGNC:21526, HGNC:4417, HGNC:4289, HGNC:4291, HGNC:23302, HGNC:4195, HGNC:4922, HGNC:4923, HGNC:4925, HGNC:4570, HGNC:7216, HGNC:8905, HGNC:8906, HGNC:9114, HGNC:9115, HGNC:380, HGNC:381, HGNC:389, HGNC:4116, HGNC:4135

Subsystem: Alternate Carbon Metabolism